heme b biosynthesis I (aerobic) in an organism or community that the file does not name
Subsystem of output_orthofinder_from_IAI1 (PaulineGHG/aucomana), a genome-scale metabolic model of an organism or community that the file does not name. It holds 4 reactions and 4 genes.

- protoheme + 2 H+ <=> protoporphyrin IX + Fe2+ in the cytosol. ferrochelatase, encoded by CP000802_1_0552.
- uroporphyrinogen-III + 4 H+ => coproporphyrinogen III + 4 CO2 in the cytosol. uroporphyrinogen decarboxylase, encoded by CP000802_1_4232.
- coproporphyrinogen III + 2 H+ + dioxygen => protoporphyrinogen IX + 2 CO2 + 2 H2O in the cytosol. coproporphyrinogen III oxidase, encoded by CP000802_1_2562.
- protoporphyrinogen IX + 3 dioxygen => protoporphyrin IX + 3 hydrogen peroxide in the cytosol. protoporphyrin oxidase, flavoprotein, encoded by CP000802_1_4073.

Genes: CP000802_1_0552, CP000802_1_4073, CP000802_1_2562, CP000802_1_4232